One subsystem of Lactobacillus plantarum strain Nizo3894 (Tjmoutinho/Lactobacillus), a genome-scale metabolic model of Lactiplantibacillus plantarum: 8 reactions and 7 genes.
The model file names no subsystems; reactions are grouped by the subsystem or pathway that their identifiers have in BiGG, VMH, KEGG or MetaCyc, so a group may be only a fragment of its pathway.

- ATP + Thiamin <-> AMP + TPP + H+ in the cytosol. ATP:thiamine diphosphotransferase (EC 2.7.6.2), encoded by 1590_._223_._peg_._1383.
- ATP + H+ + Thiamine phosphate <-> ADP + TPP in the cytosol. ATP:thiamin-phosphate phosphotransferase (EC 2.7.4.16), encoded by 1590_._223_._peg_._1283.
- H2O + Thiamin -> H+ + Toxopyrimidine + 4-Methyl-5--2-hydroxyethyl-thiazole in the cytosol. Thiamin hydrolase (EC 3.5.99.2), encoded by 1590_._223_._peg_._252.
- ATP + Toxopyrimidine <-> ADP + H+ + 4-Amino-5-phosphomethyl-2-methylpyrimidine in the cytosol. ATP:4-amino-5-hydroxymethyl-2-methylpyrimidine 5-phosphotransferase (EC 2.7.1.49), encoded by 1590_._223_._peg_._154.
- ATP + H+ + 4-Amino-5-phosphomethyl-2-methylpyrimidine <-> ADP + 4-Amino-2-methyl-5-diphosphomethylpyrimidine in the cytosol. ATP:4-amino-2-methyl-5-phosphomethylpyrimidine phosphotransferase (EC 2.7.4.7), encoded by 1590_._223_._peg_._154.
- 4-Methyl-5--2-phosphoethyl-thiazole + 4-Amino-2-methyl-5-diphosphomethylpyrimidine <-> PPi + Thiamine phosphate in the cytosol. 2-methyl-4-amino-5-hydroxymethylpyrimidine-diphosphate:4-methyl-5-(2-phosphoethyl)-thiazole 2-methyl-4-aminopyridine-5-methenyltransferase (EC 2.5.1.3), encoded by 1590_._223_._peg_._155.
- ATP + 4-Methyl-5--2-hydroxyethyl-thiazole <-> ADP + H+ + 4-Methyl-5--2-phosphoethyl-thiazole in the cytosol. ATP:4-methyl-5-(2-hydroxyethyl)-thiazole 2-phosphotransferase (EC 2.7.1.50), encoded by 1590_._223_._peg_._153.
- Pyruvate + H+ + Glyceraldehyde3-phosphate -> CO2 + 1-deoxy-D-xylulose5-phosphate in the cytosol. 1-Deoxy-D-xylulose-5-phosphate pyruvate-lyase (carboxylating) (EC 2.2.1.7), encoded by 1590_._223_._peg_._1849.

Subsystem: Thiamine metabolism